SRR9206475.asm1 (Gibbons-Lab/2021_microbiome_course_data): Xenobiotic tolerance
Organism: an organism or community that the file does not name
11 reactions and 5 genes.
The model file names no subsystems; reactions are grouped by the subsystem or pathway that their identifiers have in BiGG, VMH, KEGG or MetaCyc, so a group may be only a fragment of its pathway.

reaction | equation | compartment | EC | gene rule | PMID
TNTR1: TNT nitroreductase 4 Hydroxylamino 2 6 dinitrotoluene | H+ + 2 NADPH + 2 4 6 Trinitrotoluene -> 4 Hydroxylamino 2 6 dinitrotoluene + H2O + 2 NADP+ | cytosol | - | k141_294_120 or k141_825_145 | -
TNTHAC1: 2 4 6 dinitrotoluene meisenheimer dihydrideTNT derived hydroxylamines condensation | 4 Hydroxylamino 2 6 dinitrotoluene + 2 4 6 trinitrotoluene Meisenheimer dihydride complex -> N N bis 3 5 dinitrotolyl amine + H2O + Nitrite | cytosol | - | none (spontaneous) | -
DNTAep: N N bis 3 5 dinitrotolyl  amine extrusion pump | N N bis 3 5 dinitrotolyl amine [cytosol] + H+ [periplasm] -> N N bis 3 5 dinitrotolyl amine [extracellular space] + H+ [cytosol] | several | - | k141_534_12 and k141_534_13 and k141_534_14 | -
TNTR1x: TNT nitroreductase 4 Hydroxylamino 2 6 dinitrotoluene | H+ + 2 NADH + 2 4 6 Trinitrotoluene -> 4 Hydroxylamino 2 6 dinitrotoluene + H2O + 2 NAD+ | cytosol | - | k141_825_145 | -
TNTR2: TNT nitroreductase 2 Hydroxylamino 4 6 dinitrotoluene | H+ + 2 NADPH + 2 4 6 Trinitrotoluene -> 2 Hydroxylamino 4 6 dinitrotoluene + H2O + 2 NADP+ | cytosol | - | k141_294_120 or k141_825_145 | -
TNTHAC2: 2 4 6 dinitrotoluene meisenheimer dihydrideTNT derived hydroxylamines condensation | 2 Hydroxylamino 4 6 dinitrotoluene + 2 4 6 trinitrotoluene Meisenheimer dihydride complex -> N 2 methyl 3 5 dinitrophenyl 4 methyl 3 5 dinitroaniline + H2O + Nitrite | cytosol | - | none (spontaneous) | -
MDNTHAep: N  2 methyl 3 5 dinitrophenyl  4 methyl 3 5 dinitroaniline extrusion pump | N 2 methyl 3 5 dinitrophenyl 4 methyl 3 5 dinitroaniline [cytosol] + H+ [periplasm] -> N 2 methyl 3 5 dinitrophenyl 4 methyl 3 5 dinitroaniline [extracellular space] + H+ [cytosol] | several | - | k141_534_12 and k141_534_13 and k141_534_14 | -
TNTR2x: TNT nitroreductase 2 Hydroxylamino 4 6 dinitrotoluene | H+ + 2 NADH + 2 4 6 Trinitrotoluene -> 2 Hydroxylamino 4 6 dinitrotoluene + H2O + 2 NAD+ | cytosol | - | k141_825_145 | -
TNTR3: TNT nitroreductase Meisenheimer monohydride complex forming | H+ + NADPH + 2 2 4 6 Trinitrotoluene -> NADP+ + 2 2 4 6 Trinitrotoluene Meisenheimer monohydride complex | cytosol | - | - | -
TNTR4: TNT nitroreductase Meisenheimer dihydride complex forming | H+ + NADPH + 2 2 4 6 Trinitrotoluene Meisenheimer monohydride complex -> NADP+ + 2 2 4 6 trinitrotoluene Meisenheimer dihydride complex | cytosol | - | - | -
TNTep: 2 4 6 trinitrotoluene extrusion pump | H+ [periplasm] + 2 4 6 Trinitrotoluene [cytosol] -> H+ [cytosol] + 2 4 6 Trinitrotoluene [extracellular space] | several | - | k141_534_12 and k141_534_13 and k141_534_14 | -